One subsystem of 1014.5 (emmamglass/ProbioticsAndWomensHealth), a genome-scale metabolic model of Weeksella virosa: 3 reactions and 2 genes.
The model file names no subsystems; reactions are grouped by the subsystem or pathway that their identifiers have in BiGG, VMH, KEGG or MetaCyc, so a group may be only a fragment of its pathway.
Identifiers like wvi:Weevi_0196 are KEGG genes, often of other species, which seem to stand in for this genome's matching genes.

1. 2,5-dioxopentanoate:NADP+ 5-oxidoreductase, EC 1.2.1.26, 1.2.1.3
   2,5-Dioxopentanoate + H2O + NADP <=> NADPH + 2-Oxoglutarate + 2 H+  (cytosol)
   Genes: wvi:Weevi_0196

2. L-ribulose-5-phosphate 4-epimerase, EC 5.1.3.4
   L-ribulose-5-phosphate <=> D-Xylulose5-phosphate  (cytosol)
   Genes: myr:MYRA21_3191

3. UTP:alpha-D-glucose-1-phosphate uridylyltransferase, EC 2.7.7.9
   UTP + Glucose-1-phosphate <=> PPi + UDP-glucose  (cytosol)

Genes: wvi:Weevi_0196, myr:MYRA21_3191

Subsystem: Pentose and glucuronate interconversions